Pathway: Biosynthesis of cofactors - Burkholderia sola
KEGG pathway bsoa01240
Organism: Burkholderia sola (Prokaryotes > Bacteria > Betaproteobacteria > Burkholderia)
The steps and any description are KEGG's general ones. This genome's genes are matched to them by orthology.
Only part of this genome's gene assignments is listed here.
Class: Pathway map

Adenine ribonucleotide biosynthesis, IMP => ADP,ATP (module M00049, complete in this genome)
1) IMP => N6-(1,2-Dicarboxyethyl)-AMP. Reaction R01135.
2) N6-(1,2-Dicarboxyethyl)-AMP => AMP. N6-(1,2-Dicarboxyethyl)-AMP <=> Fumarate + AMP (R01083, EC 4.3.2.2). Catalysed by adenylosuccinate lyase: purB (ACVQKU_03205).
3) AMP => ADP. Reaction R00127 or R00333.
4) ADP => ATP. ATP + NDP <=> ADP + Nucleoside triphosphate (R00331, EC 2.7.4.6). Catalysed by nucleoside-diphosphate kinase: ndk (ACVQKU_09470).

Glutathione biosynthesis, glutamate => glutathione (module M00118, complete in this genome)
1) L-Glutamate => gamma-L-Glutamyl-L-cysteine. ATP + L-Glutamate + L-Cysteine <=> ADP + Orthophosphate + gamma-L-Glutamyl-L-cysteine (R00894, EC 6.3.2.2). Catalysed by glutamate---cysteine ligase: gshA (ACVQKU_16425).
2) gamma-L-Glutamyl-L-cysteine => Glutathione. ATP + gamma-L-Glutamyl-L-cysteine + Glycine <=> ADP + Orthophosphate + Glutathione (R00497, EC 6.3.2.3). Catalysed by glutathione synthase: gshB (ACVQKU_14930).

Heme biosynthesis, plants and bacteria, glutamate => heme (module M00121, partly present)
1) L-Glutamate => L-Glutamyl-tRNA(Glu). tRNA(Glu) + L-Glutamate + ATP <=> L-Glutamyl-tRNA(Glu) + Diphosphate + AMP (R05578, EC 6.1.1.17). Catalysed by glutamyl-tRNA synthetase: gltX (ACVQKU_10755).
2) L-Glutamyl-tRNA(Glu) => (S)-4-Amino-5-oxopentanoate. L-Glutamyl-tRNA(Glu) + NADPH + H+ <=> (S)-4-Amino-5-oxopentanoate + tRNA(Glu) + NADP+ (R04109, EC 1.2.1.70). Catalysed by glutamyl-tRNA reductase: hemA (ACVQKU_02430).
3) (S)-4-Amino-5-oxopentanoate => 5-Aminolevulinate. Reaction R02272.
4) 5-Aminolevulinate => Porphobilinogen. 2 5-Aminolevulinate <=> Porphobilinogen + 2 H2O (R00036, EC 4.2.1.24). Catalysed by porphobilinogen synthase: hemB (ACVQKU_01765).
5) Porphobilinogen => Hydroxymethylbilane. 4 Porphobilinogen + H2O <=> Hydroxymethylbilane + 4 Ammonia (R00084, EC 2.5.1.61). Catalysed by hydroxymethylbilane synthase: hemC (ACVQKU_12750).
6) Hydroxymethylbilane => Uroporphyrinogen III. Reaction R03165.
7) Uroporphyrinogen III => Coproporphyrinogen III. Uroporphyrinogen III <=> Coproporphyrinogen III + 4 CO2 (R03197, EC 4.1.1.37). Catalysed by uroporphyrinogen decarboxylase: hemE (ACVQKU_00625).
8) Coproporphyrinogen III => Protoporphyrinogen IX. Coproporphyrinogen III + Oxygen <=> Protoporphyrinogen IX + 2 CO2 + 2 H2O (R03220, EC 1.3.3.3). Catalysed by coproporphyrinogen III oxidase: hemF (ACVQKU_12020).
9) Protoporphyrinogen IX => Protoporphyrin. Reaction R03222 or R09489 or R12605.
10) Protoporphyrin => Heme. Reaction R00310.

Biotin biosynthesis, pimeloyl-ACP/CoA => biotin (module M00123, partly present)
1) Pimeloyl-[acyl-carrier protein] => 8-Amino-7-oxononanoate. Pimeloyl-[acyl-carrier protein] + L-Alanine <=> 8-Amino-7-oxononanoate + Acyl-carrier protein + CO2 (R10124, EC 2.3.1.47). Catalysed by 8-amino-7-oxononanoate synthase: bioF (ACVQKU_15275).
2) New starting compound: Pimeloyl-CoA => 8-Amino-7-oxononanoate. Pimeloyl-CoA + L-Alanine <=> 8-Amino-7-oxononanoate + CoA + CO2 (R03210, EC 2.3.1.47). Catalysed by 8-amino-7-oxononanoate synthase: bioF.
3) 8-Amino-7-oxononanoate => 7,8-Diaminononanoate. S-Adenosyl-L-methionine + 8-Amino-7-oxononanoate <=> S-Adenosyl-4-methylthio-2-oxobutanoate + 7,8-Diaminononanoate (R03231, EC 2.6.1.62). Catalysed by adenosylmethionine---8-amino-7-oxononanoate aminotransferase: bioA (ACVQKU_15270).
4) 7,8-Diaminononanoate => Dethiobiotin. Reaction R03182.
5) Dethiobiotin => Biotin. Dethiobiotin + Sulfur donor + 2 S-Adenosyl-L-methionine + 2 e- + 2 H+ <=> Biotin + 2 L-Methionine + 2 5'-Deoxyadenosine (R01078, EC 2.8.1.6). Catalysed by biotin synthase: bioB (ACVQKU_15285).

Pyridoxal phosphate biosynthesis, erythrose-4P => pyridoxal-P (module M00124, partly present)
1) D-Erythrose 4-phosphate <=> 4-Phospho-D-erythronate. Reaction R01825.
2) 4-Phospho-D-erythronate <=> 2-Oxo-3-hydroxy-4-phosphobutanoate. Reaction R04210.
3) 2-Oxo-3-hydroxy-4-phosphobutanoate <=> O-Phospho-4-hydroxy-L-threonine. O-Phospho-4-hydroxy-L-threonine + 2-Oxoglutarate <=> 2-Oxo-3-hydroxy-4-phosphobutanoate + L-Glutamate (R05085, EC 2.6.1.52). Catalysed by phosphoserine aminotransferase: serC (ACVQKU_04985).
4) O-Phospho-4-hydroxy-L-threonine => 2-Amino-3-oxo-4-phosphonooxybutyrate. O-Phospho-4-hydroxy-L-threonine + NAD+ <=> 2-Amino-3-oxo-4-phosphonooxybutyrate + NADH + H+ (R05681, EC 1.1.1.262). Catalysed by 4-hydroxythreonine-4-phosphate dehydrogenase: pdxA (ACVQKU_14145).
5) 2-Amino-3-oxo-4-phosphonooxybutyrate => 3-Amino-2-oxopropyl phosphate. 2-Amino-3-oxo-4-phosphonooxybutyrate <=> 3-Amino-2-oxopropyl phosphate + CO2 (R07406, EC 1.1.1.262). Catalysed by 4-hydroxythreonine-4-phosphate dehydrogenase: pdxA.
6) 3-Amino-2-oxopropyl phosphate => Pyridoxine phosphate. Reaction R05838.
7) Pyridoxine phosphate => Pyridoxal phosphate. Pyridoxine phosphate + Oxygen <=> Hydrogen peroxide + Pyridoxal phosphate (R00278, EC 1.4.3.5). Catalysed by pyridoxamine 5'-phosphate oxidase: pdxH (ACVQKU_13490).

Pyrimidine ribonucleotide biosynthesis, UMP => UDP/UTP,CDP/CTP (module M00052, partly present)
1) UMP <=> UDP. ATP + UMP <=> ADP + UDP (R00158, EC 2.7.4.22). Catalysed by uridylate kinase: pyrH (ACVQKU_10530).
2) UDP <=> UTP. ATP + UDP <=> ADP + UTP (R00156, EC 2.7.4.6). Catalysed by nucleoside-diphosphate kinase: ndk.
3) UTP => CTP. Reaction R00571 or R00573.
4) CTP <=> CDP. ATP + CDP <=> ADP + CTP (R00570, EC 2.7.4.6). Catalysed by nucleoside-diphosphate kinase: ndk.

Pantothenate biosynthesis, valine/L-aspartate => pantothenate (module M00119, partly present)
1) L-Valine <=> 3-Methyl-2-oxobutanoic acid. Reaction R01214.
2) 3-Methyl-2-oxobutanoic acid => 2-Dehydropantoate. 5,10-Methylenetetrahydrofolate + 3-Methyl-2-oxobutanoic acid + H2O <=> Tetrahydrofolate + 2-Dehydropantoate (R01226, EC 2.1.2.11). Catalysed by 3-methyl-2-oxobutanoate hydroxymethyltransferase: panB (ACVQKU_03675).
3) 2-Dehydropantoate => (R)-Pantoate. Reaction R02472.
4) New starting compound: L-Aspartate => beta-Alanine. L-Aspartate <=> beta-Alanine + CO2 (R00489, EC 4.1.1.11). Catalysed by aspartate 1-decarboxylase: panD (ACVQKU_12860).
5) (R)-Pantoate + beta-Alanine => Pantothenate. ATP + (R)-Pantoate + beta-Alanine <=> AMP + Diphosphate + Pantothenate (R02473, EC 6.3.2.1). Catalysed by pantoate--beta-alanine ligase: panC (ACVQKU_12855).

Molybdenum cofactor biosynthesis, GTP => molybdenum cofactor (module M00880, partly present)
1) GTP => (8S)-3',8-Cyclo-7,8-dihydroguanosine 5'-triphosphate. GTP + S-Adenosyl-L-methionine + Reduced acceptor <=> (8S)-3',8-Cyclo-7,8-dihydroguanosine 5'-triphosphate + 5'-Deoxyadenosine + L-Methionine + Acceptor (R09394, EC 4.1.99.22). Catalysed by GTP 3',8-cyclase: moaA (ACVQKU_05330).
2) (8S)-3',8-Cyclo-7,8-dihydroguanosine 5'-triphosphate => Precursor Z. (8S)-3',8-Cyclo-7,8-dihydroguanosine 5'-triphosphate + H2O <=> Precursor Z + Diphosphate (R11372, EC 4.6.1.17). Catalysed by cyclic pyranopterin monophosphate synthase: moaC (ACVQKU_13835).
3) Precursor Z => Molybdopterin. Precursor Z + 2 Thiocarboxy-[sulfur-carrier protein] <=> Molybdopterin + 2 Sulfur-carrier protein (R09395, EC 2.8.1.12). Catalysed by molybdopterin synthase catalytic subunit: ACVQKU_09650.
4) Molybdopterin => Adenylated molybdopterin. Reaction R09726.
5) Adenylated molybdopterin => Molybdoenzyme molybdenum cofactor. Reaction R09735.

Further reactions
- Uroporphyrinogen III => Precorrin 2. 2 S-Adenosyl-L-methionine + Uroporphyrinogen III <=> 2 S-Adenosyl-L-homocysteine + Precorrin 2 (R03194, EC 2.1.1.107). Catalysed by uroporphyrin-III C-methyltransferase: cobA (ACVQKU_13005).
- Cobalt-factor III => Cobalt-precorrin 4. S-Adenosyl-L-methionine + Cobalt-factor III + Reduced acceptor <=> S-Adenosyl-L-homocysteine + Cobalt-precorrin 4 + Acceptor (R11580, EC 2.1.1.272). Catalysed by cobalt-precorrin 5A hydrolase / cobalt-factor III methyltransferase / precorrin-3B C17-methyltransferase: cobJ (ACVQKU_08265).
- Cobalt-precorrin 4 => Cobalt-precorrin 5A. Cobalt-precorrin 4 + S-Adenosyl-L-methionine <=> Cobalt-precorrin 5A + S-Adenosyl-L-homocysteine (R05810, EC 2.1.1.271). Catalysed by precorrin-4/cobalt-precorrin-4 C11-methyltransferase: cobM (ACVQKU_08300).
- Cobalt-precorrin 5A => Cobalt-precorrin 5B. Cobalt-precorrin 5A + H2O <=> Cobalt-precorrin 5B + Acetaldehyde (R07772, EC 3.7.1.12). Catalysed by cobalt-precorrin 5A hydrolase / cobalt-factor III methyltransferase / precorrin-3B C17-methyltransferase: cobJ.
- Precorrin 3B => Precorrin 4. S-Adenosyl-L-methionine + Precorrin 3B <=> S-Adenosyl-L-homocysteine + Precorrin 4 (R05180, EC 2.1.1.131). Catalysed by cobalt-precorrin 5A hydrolase / cobalt-factor III methyltransferase / precorrin-3B C17-methyltransferase: cobJ.
- Precorrin 4 => Precorrin 5. S-Adenosyl-L-methionine + Precorrin 4 <=> S-Adenosyl-L-homocysteine + Precorrin 5 (R05181, EC 2.1.1.133). Catalysed by precorrin-4/cobalt-precorrin-4 C11-methyltransferase: cobM.
- Malonyl-[acp] methyl ester => 3-Ketoglutaryl-[acp] methyl ester. Malonyl-[acp] methyl ester + Malonyl-[acyl-carrier protein] <=> 3-Ketoglutaryl-[acp] methyl ester + CO2 + Acyl-carrier protein (R10115, EC 2.3.1.179). Catalysed by 3-oxoacyl-[acyl-carrier-protein] synthase II: fabF (ACVQKU_05405).
- Glutaryl-[acp] methyl ester => 3-Ketopimeloyl-[acp] methyl ester. Glutaryl-[acp] methyl ester + Malonyl-[acyl-carrier protein] <=> 3-Ketopimeloyl-[acp] methyl ester + CO2 + Acyl-carrier protein (R10119, EC 2.3.1.179). Catalysed by 3-oxoacyl-[acyl-carrier-protein] synthase II: fabF.
- GTP => 2,5-Diamino-6-(5-phospho-D-ribosylamino)pyrimidin-4(3H)-one. GTP + 4 H2O <=> Formate + 2,5-Diamino-6-(5-phospho-D-ribosylamino)pyrimidin-4(3H)-one + 2 Orthophosphate (R00425, EC 3.5.4.25). Catalysed by 3,4-dihydroxy 2-butanone 4-phosphate synthase / GTP cyclohydrolase II: ribBA (ACVQKU_04535).
- D-Ribulose 5-phosphate => L-3,4-Dihydroxybutan-2-one 4-phosphate. D-Ribulose 5-phosphate <=> L-3,4-Dihydroxybutan-2-one 4-phosphate + Formate (R07281, EC 4.1.99.12). Catalysed by 3,4-dihydroxy 2-butanone 4-phosphate synthase / GTP cyclohydrolase II: ribBA.
- 5-Amino-6-(1-D-ribitylamino)uracil + L-3,4-Dihydroxybutan-2-one 4-phosphate => 6,7-Dimethyl-8-(D-ribityl)lumazine. 5-Amino-6-(1-D-ribitylamino)uracil + L-3,4-Dihydroxybutan-2-one 4-phosphate <=> 6,7-Dimethyl-8-(D-ribityl)lumazine + 2 H2O + Orthophosphate (R04457, EC 2.5.1.78). Catalysed by 6,7-dimethyl-8-ribityllumazine synthase: ribH (ACVQKU_04530).
- Thiamin monophosphate => Thiamin diphosphate. ATP + Thiamin monophosphate <=> ADP + Thiamin diphosphate (R00617, EC 2.7.4.16). Catalysed by thiamine-monophosphate kinase: thiL (ACVQKU_03040).
- 2-Polyprenyl-6-hydroxyphenol => 2-Polyprenyl-6-methoxyphenol. 2-Polyprenyl-6-hydroxyphenol + S-Adenosyl-L-methionine <=> 2-Polyprenyl-6-methoxyphenol + S-Adenosyl-L-homocysteine (R08769, EC 2.1.1.222). Catalysed by 2-polyprenyl-6-hydroxyphenyl methylase / 3-demethylubiquinone-9 3-methyltransferase: ubiG (ACVQKU_04965).
- 3-Demethylubiquinol => Ubiquinol. S-Adenosyl-L-methionine + 3-Demethylubiquinol <=> S-Adenosyl-L-homocysteine + Ubiquinol (R12657, EC 2.1.1.64). Catalysed by 2-polyprenyl-6-hydroxyphenyl methylase / 3-demethylubiquinone-9 3-methyltransferase: ubiG.
- Cob(II)yrinate a,c diamide => Adenosyl cobyrinate a,c diamide. 2 ATP + 2 Cob(II)yrinate a,c diamide + [Reduced NADPH---hemoprotein reductase] <=> 2 Triphosphate + 2 Adenosyl cobyrinate a,c diamide + [Oxidized NADPH---hemoprotein reductase] (R12184, EC 2.5.1.17). Catalysed by cob(I)alamin adenosyltransferase: cobO (ACVQKU_08180).
- 6-(Hydroxymethyl)-7,8-dihydropterin => Dihydropteroate. 6-(Hydroxymethyl)-7,8-dihydropterin + 4-Aminobenzoate <=> Dihydropteroate + H2O (R03066, EC 2.5.1.15). Catalysed by dihydropteroate synthase: folP (ACVQKU_06230).
- 6-Hydroxymethyl-7,8-dihydropterin diphosphate => Dihydropteroate. 6-Hydroxymethyl-7,8-dihydropterin diphosphate + 4-Aminobenzoate <=> Diphosphate + Dihydropteroate (R03067, EC 2.5.1.15). Catalysed by dihydropteroate synthase: folP.
- Pantetheine 4'-phosphate => Dephospho-CoA. ATP + Pantetheine 4'-phosphate <=> Diphosphate + Dephospho-CoA (R03035, EC 2.7.7.3). Catalysed by pantetheine-phosphate adenylyltransferase: coaD (ACVQKU_14655).
- L-Glutamine => Carbamoyl phosphate. 2 ATP + L-Glutamine + HCO3- + H2O <=> 2 ADP + Orthophosphate + L-Glutamate + Carbamoyl phosphate (R00575, EC 6.3.5.5). Catalysed by carbamoyl-phosphate synthase large subunit: carB (ACVQKU_06200); carbamoyl-phosphate synthase small subunit: carA (ACVQKU_06190).
- Orotidine 5'-phosphate => UMP. Orotidine 5'-phosphate <=> UMP + CO2 (R00965, EC 4.1.1.23). Catalysed by orotidine-5'-phosphate decarboxylase: pyrF (ACVQKU_03020).
- Iminoaspartate => Quinolinate. Quinolinate + 2 H2O + Orthophosphate <=> Iminoaspartate + Glycerone phosphate (R04292, EC 2.5.1.72). Catalysed by quinolinate synthase: nadA (ACVQKU_13190).
- 5,10-Methylenetetrahydrofolate <=> 5,10-Methenyltetrahydrofolate. 5,10-Methylenetetrahydrofolate + NADP+ <=> 5,10-Methenyltetrahydrofolate + NADPH (R01220, EC 1.5.1.5). Catalysed by methylenetetrahydrofolate dehydrogenase (NADP+) / methenyltetrahydrofolate cyclohydrolase: folD (ACVQKU_11185).
- 5,10-Methenyltetrahydrofolate <=> 10-Formyltetrahydrofolate. 5,10-Methenyltetrahydrofolate + H2O <=> 10-Formyltetrahydrofolate + H+ (R01655, EC 3.5.4.9). Catalysed by methylenetetrahydrofolate dehydrogenase (NADP+) / methenyltetrahydrofolate cyclohydrolase: folD.
- Heme => Heme O. Heme + H2O + trans,trans-Farnesyl diphosphate <=> Heme O + Diphosphate (R07411, EC 2.5.1.141). Catalysed by heme o synthase: cyoE (ACVQKU_14800).
- GTP => 7,8-Dihydroneopterin 3'-triphosphate. GTP + H2O <=> 7,8-Dihydroneopterin 3'-triphosphate + Formate (R00424, EC 3.5.4.16). Catalysed by GTP cyclohydrolase IB: folE2 (ACVQKU_28475).
- 7,8-Dihydroneopterin 3'-triphosphate => 6-Pyruvoyltetrahydropterin. 7,8-Dihydroneopterin 3'-triphosphate <=> 6-Pyruvoyltetrahydropterin + Triphosphate (R04286, EC 4.2.3.12). Catalysed by 6-pyruvoyltetrahydropterin/6-carboxytetrahydropterin synthase: queD (ACVQKU_16245).
- Enzyme N6-(dihydrolipoyl)lysine <=> Enzyme N6-(lipoyl)lysine. Enzyme N6-(dihydrolipoyl)lysine + NAD+ <=> Enzyme N6-(lipoyl)lysine + NADH + H+ (R07618, EC 1.8.1.4). Catalysed by dihydrolipoyl dehydrogenase: lpdA (ACVQKU_05980), lpdA (ACVQKU_07440), lpdA (ACVQKU_11160).
- L-Methionine => S-Adenosyl-L-methionine. Orthophosphate + Diphosphate + S-Adenosyl-L-methionine <=> ATP + L-Methionine + H2O (R00177, EC 2.5.1.6). Catalysed by S-adenosylmethionine synthetase: metK (ACVQKU_16045).
- Nicotinamide => Nicotinate. Nicotinamide + H2O <=> Nicotinate + Ammonia (R01268, EC 3.5.1.19). Catalysed by nicotinamidase/pyrazinamidase: pncA (ACVQKU_09980).
- Nicotinate => Nicotinate D-ribonucleotide. Nicotinate D-ribonucleotide + Diphosphate + ADP + Orthophosphate <=> Nicotinate + 5-Phospho-alpha-D-ribose 1-diphosphate + ATP + H2O + H+ (R01724, EC 6.3.4.21). Catalysed by nicotinate phosphoribosyltransferase: pncB (ACVQKU_05285).
- Cob(I)alamin => Cobamide coenzyme. ATP + Cob(I)alamin <=> Triphosphate + Cobamide coenzyme (R01492, EC 2.5.1.17). Catalysed by cob(I)alamin adenosyltransferase: cobO.
- Reduced FMN => Dimethylbenzimidazole. Reduced FMN + Oxygen <=> Dimethylbenzimidazole + D-Erythrose 4-phosphate + H2O (R09083, EC 1.13.11.79). Catalysed by 5,6-dimethylbenzimidazole synthase: bluB (ACVQKU_03950).

Other genes on the map
- folK (ACVQKU_03685): 2-amino-4-hydroxy-6-hydroxymethyldihydropteridine diphosphokinase [K00950; EC 2.7.6.3]

Modules complete in this genome
- Adenine ribonucleotide biosynthesis, IMP => ADP,ATP (M00049)
- Glutathione biosynthesis, glutamate => glutathione (M00118)
